Histidine metabolism in an organism or community that the file does not name
Subsystem of GCF_964252455.1 (pascalaldo/bigg_models_data), a genome-scale metabolic model of an organism or community that the file does not name. It holds 10 reactions and 13 genes.
The model file names no subsystems; reactions are grouped by the subsystem or pathway that their identifiers have in BiGG, VMH, KEGG or MetaCyc, so a group may be only a fragment of its pathway.

- ATP + Alpha-D-Ribose 5-phosphate <-> AMP + H+ + 5-Phospho-alpha-D-ribose 1-diphosphate in the cytosol. Phosphoribosylpyrophosphate synthetase (EC 2.7.6.1), encoded by CLOINNGCF_964252455_20035.
- ATP + 5-Phospho-alpha-D-ribose 1-diphosphate -> Diphosphate + 1-(5-Phosphoribosyl)-ATP in the cytosol. ATP phosphoribosyltransferase (EC 2.4.2.17), encoded by CLOINNGCF_964252455_17130.
- H2O + 1-(5-Phosphoribosyl)-ATP -> H+ + Diphosphate + 1-(5-Phosphoribosyl)-AMP in the cytosol. Phosphoribosyl-ATP pyrophosphatase (EC 3.6.1.31), encoded by CLOINNGCF_964252455_17170.
- H2O + 1-(5-Phosphoribosyl)-AMP -> 1-(5-Phosphoribosyl)-5-[(5-phosphoribosylamino)methylideneamino]imidazole-4-carboxamide in the cytosol. Phosphoribosyl-AMP cyclohydrolase (EC 3.5.4.19), encoded by CLOINNGCF_964252455_17165 or CLOINNGCF_964252455_17170.
- 1-(5-Phosphoribosyl)-5-[(5-phosphoribosylamino)methylideneamino]imidazole-4-carboxamide <-> 5-[(5-phospho-1-deoxyribulos-1-ylamino)methylideneamino]-1-(5-phosphoribosyl)imidazole-4-carboxamide in the cytosol. 1-(5-phosphoribosyl)-5-[(5-phosphoribosylamino)methylideneamino)imidazole-4-carboxamide isomerase (EC 5.3.1.16), encoded by CLOINNGCF_964252455_17155.
- L-Glutamine + 5-[(5-phospho-1-deoxyribulos-1-ylamino)methylideneamino]-1-(5-phosphoribosyl)imidazole-4-carboxamide -> 5-Amino-1-(5-Phospho-D-ribosyl)imidazole-4-carboxamide + D-erythro-1-(Imidazol-4-yl)glycerol 3-phosphate + L-Glutamate + H+ in the cytosol. Imidazole-glycerol-3-phosphate synthase (EC 2.4.2.-, 4.1.3.-), encoded by CLOINNGCF_964252455_17160 or (CLOINNGCF_964252455_17150 and CLOINNGCF_964252455_17160).
- D-erythro-1-(Imidazol-4-yl)glycerol 3-phosphate -> H2O + 3-(Imidazol-4-yl)-2-oxopropyl phosphate in the cytosol. Imidazoleglycerol-phosphate dehydratase (EC 4.2.1.19), encoded by CLOINNGCF_964252455_17145.
- L-Glutamate + 3-(Imidazol-4-yl)-2-oxopropyl phosphate -> 2-Oxoglutarate + L-Histidinol phosphate in the cytosol. Histidinol-phosphate transaminase (EC 2.6.1.9), encoded by CLOINNGCF_964252455_17140.
- H2O + L-Histidinol phosphate -> L-Histidinol + Phosphate in the cytosol. Histidinol-phosphatase (EC 3.1.3.15), encoded by CLOINNGCF_964252455_05575 or CLOINNGCF_964252455_13185 or CLOINNGCF_964252455_17145 or CLOINNGCF_964252455_17575.
- H2O + L-Histidinol + 2 NAD+ -> 3 H+ + L-Histidine + 2 NADH in the cytosol. Histidinol dehydrogenase (EC 1.1.1.23), encoded by CLOINNGCF_964252455_17135.